One subsystem of model_Enovogranatense_leaf (Grupo-de-Diseno-de-Productos-y-Procesos/GEMs-E.-novogranatense), a genome-scale metabolic model of an organism or community that the file does not name: 3 reactions and 15 genes.
The model file names no subsystems; reactions are grouped by the subsystem or pathway that their identifiers have in BiGG, VMH, KEGG or MetaCyc, so a group may be only a fragment of its pathway.

1. Carbonic acid hydro-lyase, EC 4.2.1.1
   H+ + H2CO3 ⇌ H2O + CO2  (cytosol)
   Genes: KAJ8751532.1 or KAJ8754034.1 or KAJ8754750.1 or KAJ8754787.1 or KAJ8756335.1 or KAJ8759003.1 or KAJ8762513.1 or KAJ8764786.1 or KAJ8768649.1 or KAJ8769041.1 or KAJ8773837.1 or KAJ8774964.1 or KAJ8775205.1 or KAJ8899555.1
   Rhea 10751; KEGG R00132, R10092; MetaNetX MNXR138493, MNXR100482

2. Carbonic acid hydro-lyase, EC 4.2.1.1
   H+ + H2CO3 ⇌ H2O + CO2  (d0)
   Genes: KAJ8751532.1 or KAJ8754034.1 or KAJ8754750.1 or KAJ8754787.1 or KAJ8756335.1 or KAJ8759003.1 or KAJ8762513.1 or KAJ8764786.1 or KAJ8768649.1 or KAJ8769041.1 or KAJ8773837.1 or KAJ8774964.1 or KAJ8775205.1 or KAJ8899555.1
   Rhea 10751; KEGG R00132, R10092; MetaNetX MNXR138493, MNXR100482

3. NADH:nitrate oxidoreductase, EC 1.7.1.2, 1.6.6.1, 1.7.1.1
   H2O + NAD + Nitrite → NADH + H+ + Nitrate  (cytosol)
   Genes: KAJ8773352.1
   Rhea 17916, 17915; KEGG R00794; MetaNetX MNXR101964 Closed in the default model.

Genes: KAJ8751532.1, KAJ8754034.1, KAJ8754750.1, KAJ8754787.1, KAJ8756335.1, KAJ8759003.1, KAJ8762513.1, KAJ8764786.1, KAJ8768649.1, KAJ8769041.1, KAJ8773837.1, KAJ8774964.1, KAJ8775205.1, KAJ8899555.1, KAJ8773352.1

Subsystem: Nitrogen metabolism